Transport, extracellular in Peptoniphilus timonensis JC401 (part 1 of 2)
Subsystem of Bacillus timonensis JC401 (AlGepe/BioDataAnalysis), a genome-scale metabolic model of Peptoniphilus timonensis JC401. It holds 175 reactions and 173 genes.

reaction | equation | compartment | EC | gene rule | PMID
acetoacetate transport via proton symport | proton [extracellular] + acetoacetate [extracellular] <=> proton [cytosol] + acetoacetate [cytosol] | several | 2.3.1.9 | g.23344.CDS.978 or g.23344.CDS.1422 | -
N-Acetyl-D-glucosamine transport via PEP:Pyr PTS | N-acetyl-D-glucosamine [extracellular] + Phosphoenolpyruvate [cytosol] => N-acetyl-D-glucosamine 6-phosphate(2-) [cytosol] + pyruvate [cytosol] | several | 2.7.1.69 | (g.23344.CDS.149 or g.23344.CDS.312) and g.23344.CDS.979 and g.23344.CDS.4044 and g.23344.CDS.4044 | -
adenosine transport CNT3 | proton [extracellular] + Adenosine [extracellular] <=> proton [cytosol] + Adenosine [cytosol] | several | - | g.23344.CDS.3065 | -
Adenosylcobalamin transport via ABC system | Water [cytosol] + ATP [cytosol] + Adenosylcobalamin [extracellular] => proton [cytosol] + hydrogenphosphate [cytosol] + ADP [cytosol] + Adenosylcobalamin [cytosol] | several | - | g.23344.CDS.1936 and unknown genes | -
L-alanyl-L-aspartate transport via ABC system | Water [cytosol] + ATP [cytosol] + L-alanyl-L-aspartate [extracellular] => proton [cytosol] + hydrogenphosphate [cytosol] + ADP [cytosol] + L-alanyl-L-aspartate [cytosol] | several | - | g.23344.CDS.2419 or g.23344.CDS.705 or g.23344.CDS.3570 or g.23344.CDS.1974 or g.23344.CDS.1438 or g.23344.CDS.1044 or g.23344.CDS.4187 or g.23344.CDS.1742 or g.23344.CDS.1909 or g.23344.CDS.1932 or g.23344.CDS.1243 or g.23344.CDS.4275 or g.23344.CDS.1534 or g.23344.CDS.4416 or g.23344.CDS.1026 or g.23344.CDS.3979 or g.23344.CDS.2006 or g.23344.CDS.4173 or g.23344.CDS.1806 or g.23344.CDS.1511 or g.23344.CDS.3771 or g.23344.CDS.2270 or g.23344.CDS.995 or g.23344.CDS.1796 or g.23344.CDS.1809 or g.23344.CDS.1585 or g.23344.CDS.1667 or g.23344.CDS.1572 or g.23344.CDS.4377 | -
L-alanyl-L-glutamine transport via ABC system | Water [cytosol] + ATP [cytosol] + L-alanyl-L-glutamine [extracellular] => proton [cytosol] + hydrogenphosphate [cytosol] + ADP [cytosol] + L-alanyl-L-glutamine [cytosol] | several | - | g.23344.CDS.1742 or g.23344.CDS.1044 or g.23344.CDS.4187 or g.23344.CDS.1974 or g.23344.CDS.705 or g.23344.CDS.3570 or g.23344.CDS.1438 or g.23344.CDS.2419 or g.23344.CDS.4275 or g.23344.CDS.1243 or g.23344.CDS.1909 or g.23344.CDS.1932 or g.23344.CDS.4416 or g.23344.CDS.1534 or g.23344.CDS.1806 or g.23344.CDS.1511 or g.23344.CDS.4173 or g.23344.CDS.2006 or g.23344.CDS.3979 or g.23344.CDS.1026 or g.23344.CDS.995 or g.23344.CDS.2270 or g.23344.CDS.3771 or g.23344.CDS.1667 or g.23344.CDS.1585 or g.23344.CDS.1796 or g.23344.CDS.1809 or g.23344.CDS.4377 or g.23344.CDS.1572 | -
L-alanyl-L-glutamate transport via ABC system | Water [cytosol] + ATP [cytosol] + L-alanyl-L-glutamate [extracellular] => proton [cytosol] + hydrogenphosphate [cytosol] + ADP [cytosol] + L-alanyl-L-glutamate [cytosol] | several | - | g.23344.CDS.1438 or g.23344.CDS.1974 or g.23344.CDS.3570 or g.23344.CDS.705 or g.23344.CDS.2419 or g.23344.CDS.1742 or g.23344.CDS.4187 or g.23344.CDS.1044 or g.23344.CDS.4275 or g.23344.CDS.1909 or g.23344.CDS.1932 or g.23344.CDS.1243 or g.23344.CDS.1026 or g.23344.CDS.3979 or g.23344.CDS.4173 or g.23344.CDS.2006 or g.23344.CDS.1806 or g.23344.CDS.1511 or g.23344.CDS.1534 or g.23344.CDS.4416 or g.23344.CDS.995 or g.23344.CDS.3771 or g.23344.CDS.2270 or g.23344.CDS.1796 or g.23344.CDS.1809 or g.23344.CDS.1585 or g.23344.CDS.1667 or g.23344.CDS.1572 or g.23344.CDS.4377 | -
L-alanylglycine transport via ABC system | Water [cytosol] + ATP [cytosol] + L-alanylglycine [extracellular] => proton [cytosol] + hydrogenphosphate [cytosol] + ADP [cytosol] + L-alanylglycine [cytosol] | several | - | g.23344.CDS.1044 or g.23344.CDS.4187 or g.23344.CDS.1742 or g.23344.CDS.2419 or g.23344.CDS.3570 or g.23344.CDS.705 or g.23344.CDS.1974 or g.23344.CDS.1438 or g.23344.CDS.1243 or g.23344.CDS.1932 or g.23344.CDS.1909 or g.23344.CDS.4275 or g.23344.CDS.2006 or g.23344.CDS.4173 or g.23344.CDS.3979 or g.23344.CDS.1511 or g.23344.CDS.1806 or g.23344.CDS.1026 or g.23344.CDS.4416 or g.23344.CDS.1534 or g.23344.CDS.995 or g.23344.CDS.2270 or g.23344.CDS.3771 or g.23344.CDS.1667 or g.23344.CDS.1809 or g.23344.CDS.1796 or g.23344.CDS.1585 or g.23344.CDS.4377 or g.23344.CDS.1572 | -
L-alanyl-L-histidine transport via ABC system | Water [cytosol] + ATP [cytosol] + L-alanyl-L-histidine [extracellular] => proton [cytosol] + hydrogenphosphate [cytosol] + ADP [cytosol] + L-alanyl-L-histidine [cytosol] | several | - | g.23344.CDS.2419 or g.23344.CDS.1438 or g.23344.CDS.1974 or g.23344.CDS.3570 or g.23344.CDS.705 or g.23344.CDS.4187 or g.23344.CDS.1044 or g.23344.CDS.1742 or g.23344.CDS.1909 or g.23344.CDS.1932 or g.23344.CDS.1243 or g.23344.CDS.4275 or g.23344.CDS.4416 or g.23344.CDS.1534 or g.23344.CDS.1511 or g.23344.CDS.1806 or g.23344.CDS.4173 or g.23344.CDS.2006 or g.23344.CDS.3979 or g.23344.CDS.1026 or g.23344.CDS.995 or g.23344.CDS.3771 or g.23344.CDS.2270 or g.23344.CDS.1796 or g.23344.CDS.1809 or g.23344.CDS.1585 or g.23344.CDS.1667 or g.23344.CDS.1572 or g.23344.CDS.4377 | -
L-alanyl-L-leucine transport via ABC system | Water [cytosol] + ATP [cytosol] + L-alanyl-L-leucine [extracellular] => proton [cytosol] + hydrogenphosphate [cytosol] + ADP [cytosol] + L-alanyl-L-leucine [cytosol] | several | - | g.23344.CDS.705 or g.23344.CDS.3570 or g.23344.CDS.1974 or g.23344.CDS.1438 or g.23344.CDS.2419 or g.23344.CDS.1742 or g.23344.CDS.1044 or g.23344.CDS.4187 or g.23344.CDS.1243 or g.23344.CDS.1909 or g.23344.CDS.1932 or g.23344.CDS.4275 or g.23344.CDS.1534 or g.23344.CDS.4416 or g.23344.CDS.1026 or g.23344.CDS.3979 or g.23344.CDS.2006 or g.23344.CDS.4173 or g.23344.CDS.1511 or g.23344.CDS.1806 or g.23344.CDS.995 or g.23344.CDS.3771 or g.23344.CDS.2270 or g.23344.CDS.1585 or g.23344.CDS.1796 or g.23344.CDS.1809 or g.23344.CDS.1667 or g.23344.CDS.1572 or g.23344.CDS.4377 | -
L-alanyl-L-threonine transport via ABC system | Water [cytosol] + ATP [cytosol] + L-alanyl-L-threonine [extracellular] => proton [cytosol] + hydrogenphosphate [cytosol] + ADP [cytosol] + L-alanyl-L-threonine [cytosol] | several | - | g.23344.CDS.1044 or g.23344.CDS.4187 or g.23344.CDS.1742 or g.23344.CDS.2419 or g.23344.CDS.1974 or g.23344.CDS.3570 or g.23344.CDS.705 or g.23344.CDS.1438 or g.23344.CDS.1243 or g.23344.CDS.1909 or g.23344.CDS.1932 or g.23344.CDS.4275 or g.23344.CDS.4416 or g.23344.CDS.1534 or g.23344.CDS.2006 or g.23344.CDS.4173 or g.23344.CDS.3979 or g.23344.CDS.1511 or g.23344.CDS.1806 or g.23344.CDS.1026 or g.23344.CDS.3771 or g.23344.CDS.2270 or g.23344.CDS.995 or g.23344.CDS.4377 or g.23344.CDS.1572 or g.23344.CDS.1667 or g.23344.CDS.1796 or g.23344.CDS.1809 or g.23344.CDS.1585 | -
Alanine-Sodium symporter | L-alanine [extracellular] + Sodium [extracellular] <=> L-alanine [cytosol] + Sodium [cytosol] | several | - | g.23344.CDS.1294 or g.23344.CDS.2227 or g.23344.CDS.1035 | -
L-alanine reversible transport via proton symport | proton [extracellular] + L-alanine [extracellular] <=> proton [cytosol] + L-alanine [cytosol] | several | - | - | -
arbutin transport via PEP:Pyr PTS | Phosphoenolpyruvate [cytosol] + Arbutin [extracellular] => pyruvate [cytosol] + Arbutin 6-phosphate [cytosol] | several | - | g.23344.CDS.9 and (g.23344.CDS.312 or g.23344.CDS.149) and g.23344.CDS.979 and g.23344.CDS.9 and g.23344.CDS.9 | -
L-arabinose transport via ABC system | Water [cytosol] + ATP [cytosol] + L-arabinose [extracellular] => proton [cytosol] + hydrogenphosphate [cytosol] + L-arabinose [cytosol] + ADP [cytosol] | several | 3.6.3.17 | ((g.23344.CDS.4268 or g.23344.CDS.2682) and (g.23344.CDS.2959 or g.23344.CDS.4078) and (g.23344.CDS.2416 or g.23344.CDS.4037)) or g.23344.CDS.1565 or g.23344.CDS.1187 or g.23344.CDS.1715 or g.23344.CDS.1624 | -
L-arabinose transport via proton symport | proton [extracellular] + L-arabinose [extracellular] <=> proton [cytosol] + L-arabinose [cytosol] | several | - | g.23344.CDS.3220 | -
arsenobetaine transport in via ABC system | Water [cytosol] + ATP [cytosol] + Arsenobetaine [extracellular] => proton [cytosol] + hydrogenphosphate [cytosol] + ADP [cytosol] + Arsenobetaine [cytosol] | several | - | g.23344.CDS.1431 and g.23344.CDS.1655 and g.23344.CDS.1346 | -
arsenobetaine transport in via proton symport | proton [extracellular] + Arsenobetaine [extracellular] <=> proton [cytosol] + Arsenobetaine [cytosol] | several | - | g.23344.CDS.2466 or g.23344.CDS.2332 | -
arsenite transport via diffusion | arsenite [extracellular] <=> arsenite [cytosol] | several | - | g.23344.CDS.1873 or g.23344.CDS.3918 or g.23344.CDS.3871 | -
Arsenate transport via permease | arsenate [extracellular] <=> arsenate [cytosol] | several | - | g.23344.CDS.3871 or g.23344.CDS.3918 or g.23344.CDS.1873 | -
Transport of (R)-3-hydroxybutanoate [extraorganism-cytosol](passive) | (R)-3-hydroxybutyrate [extracellular] <=> (R)-3-hydroxybutyrate [cytosol] | several | - | g.23344.CDS.3175 | -
Biotin transport via ABC system | Water [cytosol] + ATP [cytosol] + Biotin [extracellular] => proton [cytosol] + hydrogenphosphate [cytosol] + ADP [cytosol] + Biotin [cytosol] | several | - | g.23344.CDS.1579 or g.23344.CDS.1762 | -
Butyrate transport via proton symport, reversible | proton [extracellular] + butyrate [extracellular] <=> proton [cytosol] + butyrate [cytosol] | several | - | g.23344.CDS.978 or g.23344.CDS.1422 | -
Calcium transport via proton antiport, irreversible | proton [cytosol] + calcium(2+) [extracellular] => proton [extracellular] + calcium(2+) [cytosol] | several | - | g.23344.CDS.3428 | -
Cob(1)alamin transport via ABC system | Water [cytosol] + ATP [cytosol] + Cob(I)alamin [extracellular] => proton [cytosol] + hydrogenphosphate [cytosol] + ADP [cytosol] + Cob(I)alamin [cytosol] | several | 3.6.3.33 | g.23344.CDS.1936 and unknown genes | -
Cob(II)alamin transport via ABC system | Water [cytosol] + ATP [cytosol] + Cob(II)alamin [extracellular] => proton [cytosol] + hydrogenphosphate [cytosol] + ADP [cytosol] + Cob(II)alamin [cytosol] | several | - | unknown gene and g.23344.CDS.1936 and unknown gene | -
cadmium transport out via ABC system | Water [cytosol] + ATP [cytosol] + Cadmium [cytosol] => proton [cytosol] + hydrogenphosphate [cytosol] + ADP [cytosol] + Cadmium [extracellular] | several | 3.6.3.3, 3.6.3.46 | g.23344.CDS.302 or g.23344.CDS.3663 | -
cadmium transport out via antiport, reversible | proton [extracellular] + Cadmium [cytosol] + potassium [extracellular] <=> proton [cytosol] + Cadmium [extracellular] + potassium [cytosol] | several | - | g.23344.CDS.1468 | -
potassium transport via uniport reversible (facilitated diffusion) | potassium [extracellular] <=> potassium [cytosol] | several | - | g.23344.CDS.2470 | -
Zinc transport out via antiport | proton [extracellular] + potassium [extracellular] + Zinc [cytosol] <=> proton [cytosol] + potassium [cytosol] + Zinc [extracellular] | several | - | g.23344.CDS.1468 | -
potassium proton antiporter irreversible | proton [extracellular] + potassium [cytosol] => proton [cytosol] + potassium [extracellular] | several | - | g.23344.CDS.3804 or g.23344.CDS.1433 or g.23344.CDS.3582 or g.23344.CDS.50 | -
zinc transport via ABC system | Water [cytosol] + ATP [cytosol] + Zinc [extracellular] => proton [cytosol] + hydrogenphosphate [cytosol] + ADP [cytosol] + Zinc [cytosol] | several | 3.6.3.5 | g.23344.CDS.3877 and g.23344.CDS.3753 and g.23344.CDS.3286 | -
L-cysteinylglycine transport via ABC system | Water [cytosol] + ATP [cytosol] + L-cysteinylglycine [extracellular] => proton [cytosol] + hydrogenphosphate [cytosol] + ADP [cytosol] + L-cysteinylglycine [cytosol] | several | - | g.23344.CDS.1438 or g.23344.CDS.1974 or g.23344.CDS.705 or g.23344.CDS.3570 or g.23344.CDS.2419 or g.23344.CDS.1742 or g.23344.CDS.4187 or g.23344.CDS.1044 or g.23344.CDS.4275 or g.23344.CDS.1243 or g.23344.CDS.1909 or g.23344.CDS.1932 or g.23344.CDS.3979 or g.23344.CDS.2006 or g.23344.CDS.4173 or g.23344.CDS.1806 or g.23344.CDS.1511 or g.23344.CDS.1026 or g.23344.CDS.4416 or g.23344.CDS.1534 or g.23344.CDS.995 or g.23344.CDS.3771 or g.23344.CDS.2270 or g.23344.CDS.1796 or g.23344.CDS.1585 or g.23344.CDS.1809 or g.23344.CDS.1667 or g.23344.CDS.1572 or g.23344.CDS.4377 | -
CO2 transporter via diffusion | carbon dioxide [extracellular] <=> carbon dioxide [cytosol] | several | - | unknown gene | -
cobalt transport in/out via permease (no H+) | Co2+ [cytosol] <=> Co2+ [extracellular] | several | - | g.23344.CDS.973 or g.23344.CDS.4562 | -
chromate transport out via proton antiport | proton [extracellular] + chromate [cytosol] <=> proton [cytosol] + chromate [extracellular] | several | - | g.23344.CDS.2530 | -
Crotono-betaine ABC transport | Water [cytosol] + ATP [cytosol] + crotonobetaine [extracellular] => proton [cytosol] + hydrogenphosphate [cytosol] + ADP [cytosol] + crotonobetaine [cytosol] | several | - | g.23344.CDS.1431 and g.23344.CDS.1655 and g.23344.CDS.1346 | -
cytidine transport in via proton symport, reversible | proton [extracellular] + Cytidine [extracellular] <=> proton [cytosol] + Cytidine [cytosol] | several | - | g.23344.CDS.3065 | -
deoxyadenosine transport in via proton symport reversible | proton [extracellular] + 2-deoxyadenosine [extracellular] <=> proton [cytosol] + 2-deoxyadenosine [cytosol] | several | - | g.23344.CDS.3065 and unknown gene | -
deoxycytidine transport in via proton symport reversible | proton [extracellular] + Deoxycytidine [extracellular] <=> proton [cytosol] + Deoxycytidine [cytosol] | several | - | g.23344.CDS.3065 | -
2-dehydro-3-deoxy-D-gluconate transport via proton symport, reversible | proton [extracellular] + 2-Dehydro-3-deoxy-D-gluconate [extracellular] <=> proton [cytosol] + 2-Dehydro-3-deoxy-D-gluconate [cytosol] | several | - | g.23344.CDS.2165 | -
deoxyguanosine transport in via proton symport | proton [extracellular] + Deoxyguanosine [extracellular] => proton [cytosol] + Deoxyguanosine [cytosol] | several | - | g.23344.CDS.3065 | -
deoxyinosine transport in via proton symport | proton [extracellular] + Deoxyinosine [extracellular] => proton [cytosol] + Deoxyinosine [cytosol] | several | - | g.23344.CDS.3065 | -
Deoxyribose transport via ABC system | Water [cytosol] + ATP [cytosol] + 2-deoxy-D-ribose [extracellular] => proton [cytosol] + hydrogenphosphate [cytosol] + ADP [cytosol] + 2-deoxy-D-ribose [cytosol] | several | - | g.23344.CDS.378 and unknown genes and (g.23344.CDS.693 or g.23344.CDS.467) | -
deoxyuridine transport in via proton symport | proton [extracellular] + Deoxyuridine [extracellular] => proton [cytosol] + Deoxyuridine [cytosol] | several | - | g.23344.CDS.3065 | -
iron (III) transport via ABC system | Water [cytosol] + ATP [cytosol] + Fe3+ [extracellular] => proton [cytosol] + hydrogenphosphate [cytosol] + ADP [cytosol] + Fe3+ [cytosol] | several | 3.6.3.30 | unknown gene | -
Fe2 NAD oxidoreductase | proton + Nicotinamide adenine dinucleotide + 2 Fe2+ <=> Nicotinamide adenine dinucleotide - reduced + 2 Fe3+ | cytosol | - | g.23344.CDS.3191 | -
Ferrichrome transport via ABC module | Water [cytosol] + ATP [cytosol] + Ferrichrome [extracellular] => proton [cytosol] + hydrogenphosphate [cytosol] + ADP [cytosol] + Ferrichrome [cytosol] | several | - | g.23344.CDS.2120 and (g.23344.CDS.2298 or g.23344.CDS.2916) and unknown gene | -
D-fructose transport via PEP:Pyr PTS | Phosphoenolpyruvate [cytosol] + D-Fructose [extracellular] => pyruvate [cytosol] + D-Fructose 1-phosphate [cytosol] | several | - | g.23344.CDS.979 and g.23344.CDS.2307 and (g.23344.CDS.149 or g.23344.CDS.312) and g.23344.CDS.2307 and g.23344.CDS.2307 | -
fumarate reversible transport via symport | proton [extracellular] + Fumarate [extracellular] <=> proton [cytosol] + Fumarate [cytosol] | several | - | g.23344.CDS.3903 or g.23344.CDS.2476 | -
Galactitol transport via PEP:Pyr PTS | Phosphoenolpyruvate [cytosol] + galactitol [extracellular] => pyruvate [cytosol] + Galactitol 1-phosphate [cytosol] | several | - | unknown genes and (g.23344.CDS.312 or g.23344.CDS.149) and g.23344.CDS.979 | -
D-galactose transport  via proton symport | 2 proton [extracellular] + D-Galactose [extracellular] <=> 2 proton [cytosol] + D-Galactose [cytosol] | several | 2.4.1.92 | g.23344.CDS.3220 | -
D-glucosamine transport via PEP:Pyr PTS | Phosphoenolpyruvate [cytosol] + D-Glucosamine [extracellular] => pyruvate [cytosol] + D-Glucosamine 6-phosphate [cytosol] | several | - | (g.23344.CDS.312 or g.23344.CDS.149) and g.23344.CDS.979 | -
gbbtn[c] ABC transport | Water [cytosol] + ATP [cytosol] + gamma-butyrobetaine [extracellular] => proton [cytosol] + hydrogenphosphate [cytosol] + ADP [cytosol] + gamma-butyrobetaine [cytosol] | several | - | g.23344.CDS.1655 and g.23344.CDS.1346 and g.23344.CDS.1431 | -
D-glucose transport via ABC system | Water [cytosol] + ATP [cytosol] + D-glucose [extracellular] => proton [cytosol] + hydrogenphosphate [cytosol] + ADP [cytosol] + D-glucose [cytosol] | several | 3.6.3.17 | ((g.23344.CDS.4078 or g.23344.CDS.2959) and (g.23344.CDS.4268 or g.23344.CDS.2682) and (g.23344.CDS.4037 or g.23344.CDS.2416)) or g.23344.CDS.1565 | -
D-glucose transport via PEP:Pyr PTS | Phosphoenolpyruvate [cytosol] + D-glucose [extracellular] => pyruvate [cytosol] + D-Glucose 6-phosphate [cytosol] | several | - | ((g.23344.CDS.1743 or g.23344.CDS.3) and g.23344.CDS.3 and g.23344.CDS.3) or ((g.23344.CDS.312 or g.23344.CDS.149) and g.23344.CDS.3 and g.23344.CDS.979 and g.23344.CDS.3 and (g.23344.CDS.3 or g.23344.CDS.1743)) | -
L-glutamine transport via ABC system | Water [cytosol] + ATP [cytosol] + L-glutamine [extracellular] => proton [cytosol] + hydrogenphosphate [cytosol] + ADP [cytosol] + L-glutamine [cytosol] | several | 3.6.3.21 | unknown gene and g.23344.CDS.4004 and g.23344.CDS.3833 | -
L-glutamine reversible transport via proton symport | proton [extracellular] + L-glutamine [extracellular] <=> proton [cytosol] + L-glutamine [cytosol] | several | - | - | -
L-glutamate transport via proton symport, reversible | proton [extracellular] + L-glutamate(1-) [extracellular] <=> proton [cytosol] + L-glutamate(1-) [cytosol] | several | - | g.23344.CDS.1457 or g.23344.CDS.1678 | -
Glycyl-L-asparagine transport via ABC system | Water [cytosol] + ATP [cytosol] + Glycyl-L-asparagine [extracellular] => proton [cytosol] + hydrogenphosphate [cytosol] + ADP [cytosol] + Glycyl-L-asparagine [cytosol] | several | - | g.23344.CDS.1742 or g.23344.CDS.4187 or g.23344.CDS.1044 or g.23344.CDS.1438 or g.23344.CDS.3570 or g.23344.CDS.705 or g.23344.CDS.1974 or g.23344.CDS.2419 or g.23344.CDS.1243 or g.23344.CDS.1909 or g.23344.CDS.1932 or g.23344.CDS.4275 or g.23344.CDS.1511 or g.23344.CDS.1806 or g.23344.CDS.4173 or g.23344.CDS.2006 or g.23344.CDS.3979 or g.23344.CDS.1026 or g.23344.CDS.4416 or g.23344.CDS.1534 or g.23344.CDS.2270 or g.23344.CDS.3771 or g.23344.CDS.995 or g.23344.CDS.1809 or g.23344.CDS.1796 or g.23344.CDS.1585 or g.23344.CDS.1667 or g.23344.CDS.1572 or g.23344.CDS.4377 | -
Glycyl-L-aspartate transport via ABC system | Water [cytosol] + ATP [cytosol] + Glycyl-L-aspartate [extracellular] => proton [cytosol] + hydrogenphosphate [cytosol] + ADP [cytosol] + Glycyl-L-aspartate [cytosol] | several | - | g.23344.CDS.1438 or g.23344.CDS.1974 or g.23344.CDS.705 or g.23344.CDS.3570 or g.23344.CDS.2419 or g.23344.CDS.1742 or g.23344.CDS.4187 or g.23344.CDS.1044 or g.23344.CDS.1243 or g.23344.CDS.1932 or g.23344.CDS.1909 or g.23344.CDS.4275 or g.23344.CDS.1026 or g.23344.CDS.1511 or g.23344.CDS.1806 or g.23344.CDS.3979 or g.23344.CDS.2006 or g.23344.CDS.4173 or g.23344.CDS.1534 or g.23344.CDS.4416 or g.23344.CDS.995 or g.23344.CDS.3771 or g.23344.CDS.2270 or g.23344.CDS.4377 or g.23344.CDS.1572 or g.23344.CDS.1667 or g.23344.CDS.1585 or g.23344.CDS.1796 or g.23344.CDS.1809 | -
Glycine betaine transport via ABC system | Water [cytosol] + ATP [cytosol] + glycine betaine [extracellular] => proton [cytosol] + hydrogenphosphate [cytosol] + ADP [cytosol] + glycine betaine [cytosol] | several | - | (g.23344.CDS.1431 and g.23344.CDS.1655 and g.23344.CDS.1346) or g.23344.CDS.4627 or g.23344.CDS.1311 or g.23344.CDS.1253 or g.23344.CDS.1346 | -
Glycine betaine transport via proton symport, reversible | proton [extracellular] + glycine betaine [extracellular] <=> proton [cytosol] + glycine betaine [cytosol] | several | - | g.23344.CDS.2332 or g.23344.CDS.2466 | -
Gly-Cys ABC transporter | Water [cytosol] + ATP [cytosol] + Gly-Cys [extracellular] => proton [cytosol] + hydrogenphosphate [cytosol] + ADP [cytosol] + Gly-Cys [cytosol] | several | - | g.23344.CDS.4187 or g.23344.CDS.1044 or g.23344.CDS.1742 or g.23344.CDS.2419 or g.23344.CDS.1438 or g.23344.CDS.705 or g.23344.CDS.3570 or g.23344.CDS.1974 or g.23344.CDS.4275 or g.23344.CDS.1932 or g.23344.CDS.1909 or g.23344.CDS.1243 or g.23344.CDS.1534 or g.23344.CDS.4416 or g.23344.CDS.1026 or g.23344.CDS.3979 or g.23344.CDS.2006 or g.23344.CDS.4173 or g.23344.CDS.1806 or g.23344.CDS.1511 or g.23344.CDS.995 or g.23344.CDS.3771 or g.23344.CDS.2270 or g.23344.CDS.4377 or g.23344.CDS.1572 or g.23344.CDS.1667 or g.23344.CDS.1585 or g.23344.CDS.1796 or g.23344.CDS.1809 | -
Glycyl-L-glutamine transport via ABC system | Water [cytosol] + ATP [cytosol] + Glycyl-L-glutamine [extracellular] => proton [cytosol] + hydrogenphosphate [cytosol] + ADP [cytosol] + Glycyl-L-glutamine [cytosol] | several | - | g.23344.CDS.1742 or g.23344.CDS.1044 or g.23344.CDS.4187 or g.23344.CDS.3570 or g.23344.CDS.705 or g.23344.CDS.1974 or g.23344.CDS.1438 or g.23344.CDS.2419 or g.23344.CDS.1909 or g.23344.CDS.1932 or g.23344.CDS.1243 or g.23344.CDS.4275 or g.23344.CDS.1534 or g.23344.CDS.4416 or g.23344.CDS.1026 or g.23344.CDS.3979 or g.23344.CDS.2006 or g.23344.CDS.4173 or g.23344.CDS.1511 or g.23344.CDS.1806 or g.23344.CDS.995 or g.23344.CDS.2270 or g.23344.CDS.3771 or g.23344.CDS.4377 or g.23344.CDS.1572 or g.23344.CDS.1667 or g.23344.CDS.1796 or g.23344.CDS.1809 or g.23344.CDS.1585 | -
Glycyl-L-glutamate transport via ABC system | Water [cytosol] + ATP [cytosol] + Glycyl-L-glutamate [extracellular] => proton [cytosol] + hydrogenphosphate [cytosol] + ADP [cytosol] + Glycyl-L-glutamate [cytosol] | several | - | g.23344.CDS.1742 or g.23344.CDS.4187 or g.23344.CDS.1044 or g.23344.CDS.1438 or g.23344.CDS.3570 or g.23344.CDS.705 or g.23344.CDS.1974 or g.23344.CDS.2419 or g.23344.CDS.1932 or g.23344.CDS.1909 or g.23344.CDS.1243 or g.23344.CDS.4275 or g.23344.CDS.1534 or g.23344.CDS.4416 or g.23344.CDS.1026 or g.23344.CDS.1511 or g.23344.CDS.1806 or g.23344.CDS.2006 or g.23344.CDS.4173 or g.23344.CDS.3979 or g.23344.CDS.3771 or g.23344.CDS.2270 or g.23344.CDS.995 or g.23344.CDS.1572 or g.23344.CDS.4377 or g.23344.CDS.1809 or g.23344.CDS.1796 or g.23344.CDS.1585 or g.23344.CDS.1667 | -
transport of Glycylleucine by the apical PEPT1 amino acid transporters across the brush border cells of the enterocytes of the intestine and renal cells | proton [extracellular] + Glycylleucine [extracellular] => proton [cytosol] + Glycylleucine [cytosol] | several | - | g.23344.CDS.4187 or g.23344.CDS.1044 or g.23344.CDS.1742 or g.23344.CDS.2419 or g.23344.CDS.1438 or g.23344.CDS.3570 or g.23344.CDS.705 or g.23344.CDS.1974 or g.23344.CDS.4275 or g.23344.CDS.1243 or g.23344.CDS.1909 or g.23344.CDS.1932 or g.23344.CDS.1511 or g.23344.CDS.1806 or g.23344.CDS.3979 or g.23344.CDS.4173 or g.23344.CDS.2006 or g.23344.CDS.1026 or g.23344.CDS.4416 or g.23344.CDS.1534 or g.23344.CDS.995 or g.23344.CDS.2270 or g.23344.CDS.3771 or g.23344.CDS.4377 or g.23344.CDS.1572 or g.23344.CDS.1667 or g.23344.CDS.1796 or g.23344.CDS.1585 or g.23344.CDS.1809 | -
Glycyl-L-methionine transport via ABC system | Water [cytosol] + ATP [cytosol] + Glycyl-L-methionine [extracellular] => proton [cytosol] + hydrogenphosphate [cytosol] + ADP [cytosol] + Glycyl-L-methionine [cytosol] | several | - | g.23344.CDS.1742 or g.23344.CDS.4187 or g.23344.CDS.1044 or g.23344.CDS.1438 or g.23344.CDS.705 or g.23344.CDS.3570 or g.23344.CDS.1974 or g.23344.CDS.2419 or g.23344.CDS.1932 or g.23344.CDS.1909 or g.23344.CDS.1243 or g.23344.CDS.4275 or g.23344.CDS.1026 or g.23344.CDS.1511 or g.23344.CDS.1806 or g.23344.CDS.3979 or g.23344.CDS.2006 or g.23344.CDS.4173 or g.23344.CDS.1534 or g.23344.CDS.4416 or g.23344.CDS.2270 or g.23344.CDS.3771 or g.23344.CDS.995 or g.23344.CDS.1667 or g.23344.CDS.1809 or g.23344.CDS.1796 or g.23344.CDS.1585 or g.23344.CDS.4377 or g.23344.CDS.1572 | -
Glycyl-L-phenylalanine transport via ABC system | Water [cytosol] + ATP [cytosol] + Glycylphenylalanine [extracellular] => proton [cytosol] + hydrogenphosphate [cytosol] + ADP [cytosol] + Glycylphenylalanine [cytosol] | several | - | g.23344.CDS.2419 or g.23344.CDS.1438 or g.23344.CDS.1974 or g.23344.CDS.3570 or g.23344.CDS.705 or g.23344.CDS.4187 or g.23344.CDS.1044 or g.23344.CDS.1742 or g.23344.CDS.4275 or g.23344.CDS.1909 or g.23344.CDS.1932 or g.23344.CDS.1243 or g.23344.CDS.1534 or g.23344.CDS.4416 or g.23344.CDS.1026 or g.23344.CDS.4173 or g.23344.CDS.2006 or g.23344.CDS.3979 or g.23344.CDS.1511 or g.23344.CDS.1806 or g.23344.CDS.995 or g.23344.CDS.3771 or g.23344.CDS.2270 or g.23344.CDS.1572 or g.23344.CDS.4377 or g.23344.CDS.1585 or g.23344.CDS.1796 or g.23344.CDS.1809 or g.23344.CDS.1667 | -